Sphingobium_AP49_pacbio.gbk_genome_proteins_newids (pranjan77/syncom_tests): Methionine Metabolism
Organism: an organism or community that the file does not name
12 reactions and 5 genes.
The model file names no subsystems; reactions are grouped by the subsystem or pathway that their identifiers have in BiGG, VMH, KEGG or MetaCyc, so a group may be only a fragment of its pathway.

reaction | equation | compartment | EC | gene rule | PMID
AHSERL: O acetylhomoserine  thiol  lyase | O Acetyl L homoserine + Methanethiol => Acetate + H+ + L-Methionine | cytosol | 2.5.1.49 | - | -
METB1: Metb1 (rev) | O Acetyl L homoserine + L-Cysteine <=> Acetate + L-Cystathionine + H+ | cytosol | 2.5.1.48 | - | -
MS_1 | L-Homocysteine + 5 Methyltetrahydropteroyltri L glutamate C25H36N8O12 <=> Tetrahydropteroyltri L glutamate C24H34N8O12 + L-Methionine | cytosol | - | Sphingobium_AP49_pacbio_PROKKA_01952 | -
AHSERL2: O acetylhomoserine  thiol  lyase | O Acetyl L homoserine + Hydrogen sulfide => Acetate + H+ + L-Homocysteine | cytosol | 2.5.1.49 | Sphingobium_AP49_pacbio_PROKKA_01779 | -
AHCi: Adenosylhomocysteinase | S-Adenosyl-L-homocysteine + H2O <=> Adenosine + L-Homocysteine | cytosol | 3.3.1.1 | Sphingobium_AP49_pacbio_PROKKA_02290 or Sphingobium_AP49_pacbio_PROKKA_02331 | -
MHPGLUT: 5 methyltetrahydropteroyltriglutamate homocysteine S methyltransferase | L-Homocysteine + 5 Methyltetrahydropteroyltri L glutamate C25H36N8O12 => Tetrahydropteroyltri L glutamate C24H34N8O12 + L-Methionine | cytosol | 2.1.1.14 | - | -
SHSL2: O succinylhomoserine lyase  H2S | Hydrogen sulfide + O-Succinyl-L-homoserine <=> L-Homocysteine + Succinate + H+ | cytosol | 2.5.1.-, 2.5.1.48 | Sphingobium_AP49_pacbio_PROKKA_01779 | -
SHSL2r: O-succinylhomoserine lyase (H2S) | Hydrogen sulfide + O-Succinyl-L-homoserine <=> H+ + L-Homocysteine + Succinate | cytosol | 2.5.1.-, 2.5.1.48 | Sphingobium_AP49_pacbio_PROKKA_01779 | -
CYTOM: Cytosine 5 methyltransferase | S-Adenosyl-L-methionine + Cytosine <=> 5-Methylcytosine + S-Adenosyl-L-homocysteine + H+ | cytosol | 2.1.1.37 | - | -
AHCYSNS: S-adenosylhomocysteine nucleosidase | S-Adenosyl-L-homocysteine + H2O => Adenine + S-Ribosyl-L-homocysteine | cytosol | 3.2.2.9 | Sphingobium_AP49_pacbio_PROKKA_02331 or Sphingobium_AP49_pacbio_PROKKA_03388 | -
HSST: Homoserine O-succinyltransferase | L-Homoserine + Succinyl-CoA => CoA + O-Succinyl-L-homoserine | cytosol | 2.3.1.46 | - | -
SHSL1: O-succinylhomoserine lyase (L-cysteine) | L-Cysteine + O-Succinyl-L-homoserine => L-Cystathionine + H+ + Succinate | cytosol | 2.5.1.48 | - | -

Genes: Sphingobium_AP49_pacbio_PROKKA_02331, Sphingobium_AP49_pacbio_PROKKA_03388, Sphingobium_AP49_pacbio_PROKKA_02290, Sphingobium_AP49_pacbio_PROKKA_01779, Sphingobium_AP49_pacbio_PROKKA_01952